Path2Models BMID000000140493: Tetracycline biosynthesis
Organism: Methanocaldococcus jannaschii (strain ATCC 43067 / DSM 2661 / JAL-1 / JCM 10045 / NBRC 100440)
1 reaction and 1 gene.
The model assigns no subsystems; reactions are grouped by the KEGG pathway of their KEGG reaction, so a group may be only a fragment of its pathway. Arrows are two-way because the pipeline did not curate directions.

reaction | equation | compartment | EC | gene rule | PMID
Acetyl-CoA:carbon-dioxide ligase (ADP-forming) | H(+) + malonyl-CoA(5-) + ADP + phosphate ⇌ acetyl-CoA(4-) + ATP + bicarbonate | intracellular | 6.4.1.2 | MJ_RS06575 [MJ_1229] | -